One subsystem of blankName (SysBioChalmers/Yarrowia_Multifactor), a genome-scale metabolic model of Yarrowia lipolytica CLIB122: 9 reactions and 4 genes.

1. thiamin phosphatase
   H2O [extracellular] + TMP [extracellular] + 1.28993 prot_Q6CCS5 [cytoplasm] => phosphate [extracellular] + thiamine [extracellular]
   Genes: YALI0C06930g

2. thiamine diphosphokinase
   ATP + thiamine + 60.6614 prot_Q6C536 => H+_p+1 + AMP + TDP  (cytoplasm)
   Genes: YALI0E21351g

3. thiamine-phosphate diphosphorylase
   H+_p+1 + 4-methyl-5-(2-phosphonooxyethyl)thiazole + 4-amino-2-methyl-5-diphosphomethylpyrimidine + 6.48128 prot_Q6CBT9 => diphosphate + TMP  (cytoplasm)
   Genes: YALI0C15554g

4. thiamin phosphatase
   H2O + TMP + 0.833323 prot_standard => phosphate + thiamine  (cytoplasm)

5. thiaminase
   H2O + thiamine + 0.833323 prot_standard => H+_p+1 + 5-(2-hydroxyethyl)-4-methylthiazole + 4-amino-5-hydroxymethyl-2-methylpyrimidine  (cytoplasm)

6. hydroxyethylthiazole kinase
   ATP + 5-(2-hydroxyethyl)-4-methylthiazole + 18.3467 prot_Q6CBT9 => H+_p+1 + ADP + 4-methyl-5-(2-phosphonooxyethyl)thiazole  (cytoplasm)
   Genes: YALI0C15554g

7. hydroxymethylpyrimidine kinase (ATP)
   ATP + 4-amino-5-hydroxymethyl-2-methylpyrimidine + 0.289075 prot_Q6C731 => H+_p+1 + ADP + 4-amino-2-methyl-5-phosphomethylpyrimidine  (cytoplasm)
   Genes: YALI0E04224g

8. phosphomethylpyrimidine kinase
   ATP + 4-amino-2-methyl-5-phosphomethylpyrimidine + 1.47865 prot_Q6C731 => ADP + 4-amino-2-methyl-5-diphosphomethylpyrimidine  (cytoplasm)
   Genes: YALI0E04224g

9. thiamine-diphosphate kinase
   ATP + TDP + 113.498 prot_Q6C536 => ADP + TTP  (cytoplasm)
   Genes: YALI0E21351g

Genes: YALI0C06930g, YALI0E21351g, YALI0C15554g, YALI0E04224g

Subsystem: Thiamine metabolism